De Novo Triacylglycerol Biosynthesis TG(18:3(6Z,9Z,12Z)/22:5(4Z,7Z,10Z,13Z,16Z)/18:3(6Z,9Z,12Z)) (SMP0156982)

Organism: Bos taurus
Category: Metabolite Pathway / Metabolic
Propagated by homology from SMP0024644

Summary:
A triglyceride (TG, triacylglycerol, TAG, or triacylglyceride) is an ester derived from glycerol and three fatty acids. Triglycerides are the main constituents of body fat in humans and other animals, as well as vegetable fat. They are also present in the blood to enable the bidirectional transference of adipose fat and blood glucose from the liver, and are a major component of human skin oils. (Wikipedia) De novo biosynthesis of triglycerides is also known as the phosphatidic acid pathway, and it is mainly associated with the liver and adipose tissue. All membrane-localized enzymes are coloured dark green in the image. First, dihydroxyacetone phosphate (or glycerone phosphate) from glycolysis is used by the cytosolic enzyme glycerol-3-phosphate dehydrogenase [NAD(+)] to synthesize sn-glycerol 3-phosphate. Second, the mitochondrial outer membrane enzyme glycerol-3-phosphate acyltransferase esterifies an acyl-group to the sn-1 position of sn-glycerol 3-phosphate to form 1-acyl-sn-glycerol 3-phosphate (lysophosphatidic acid or LPA). The next three steps are localized to the endoplasmic reticulum membrane. The enzyme 1-acyl-sn-glycerol-3-phosphate acyltransferase converts LPA into phosphatidic acid (1,2-diacyl-sn-glycerol 3-phosphate) by esterifying an acyl-group to the sn-2 position of the glycerol backbone. Next, magnesium-dependent phosphatidate phosphatase catalyzes the conversion of phosphatidic acid into diacylglycerol. Last, the enzyme diacylglycerol O-acyltransferase synthesizes triacylglycerol from diacylglycerol and a fatty acyl-CoA.

Reactions among these elements:
1. Dihydroxyacetone phosphate + NADH => Glycerol 3-phosphate + NAD; catalysed by Glycerol-3-phosphate dehydrogenase [NAD(+)], cytoplasmic (GPD1)
2. γ-Linolenoyl-CoA + Glycerol 3-phosphate => Coenzyme A + LysoPA(18:3(6Z,9Z,12Z)/0:0); catalysed by Glycerol-3-phosphate acyltransferase (GNPAT)
3. LysoPA(18:3(6Z,9Z,12Z)/0:0) + Osbondoyl-CoA => Coenzyme A + PA(18:3(6Z,9Z,12Z)/22:5(4Z,7Z,10Z,13Z,16Z)); catalysed by 1-Acyl-sn-glycerol-3-phosphate acyltransferase (AGPAT1)
4. PA(18:3(6Z,9Z,12Z)/22:5(4Z,7Z,10Z,13Z,16Z)) + Water => DG(18:3(6Z,9Z,12Z)/22:5(4Z,7Z,10Z,13Z,16Z)/0:0) + Phosphate; catalysed by Phosphatidate phosphatase
5. DG(18:3(6Z,9Z,12Z)/22:5(4Z,7Z,10Z,13Z,16Z)/0:0) + γ-Linolenoyl-CoA => TG(18:3(6Z,9Z,12Z)/22:5(4Z,7Z,10Z,13Z,16Z)/18:3(6Z,9Z,12Z)) + Coenzyme A; catalysed by Diacylglycerol O-acyltransferase

Proteins:
Glycerol-3-phosphate dehydrogenase [NAD(+)], cytoplasmic (GPD1, Q5EA88)

Metabolites:
Coenzyme A; DG(18:3(6Z,9Z,12Z)/22:5(4Z,7Z,10Z,13Z,16Z)/0:0); Dihydroxyacetone phosphate; Glycerol 3-phosphate; Hydrogen Ion; LysoPA(18:3(6Z,9Z,12Z)/0:0); NAD; NADH; Osbondoyl-CoA; PA(18:3(6Z,9Z,12Z)/22:5(4Z,7Z,10Z,13Z,16Z)); Phosphate; TG(18:3(6Z,9Z,12Z)/22:5(4Z,7Z,10Z,13Z,16Z)/18:3(6Z,9Z,12Z)); Water; γ-Linolenoyl-CoA

References:
PMID 16305752, PMID 16276094, PMID 11860120, PMID 19393038, PMID 11827942, PMID 12077321